One subsystem of 457389.0 (lanl/friendlyNets), a genome-scale metabolic model of Bacteroides sp. 3_1_13: 4 reactions and 3 genes.
The model file names no subsystems; reactions are grouped by the subsystem or pathway that their identifiers have in BiGG, VMH, KEGG or MetaCyc, so a group may be only a fragment of its pathway.

reaction | equation | compartment | EC | gene rule | PMID
1,4-dihydroxy-2-naphthoate octaprenyltransferase | 1-4-Dihydroxy-2-naphthoate + Farnesylfarnesylgeraniol → 2-Demethylmenaquinol 8 + CO2 + PPi | cytosol | 2.5.1.74 | WP_004316990.1 | -
S-adenosylmethione:2-demthylmenaquinole methyltransferase (menaquinone 8) | S-Adenosyl-L-methionine + 2-Demethylmenaquinol 8 ⇌ S-Adenosyl-homocysteine + H+ + Menaquinol 8 | cytosol | 2.1.1.163 | WP_004315680.1 | -
GTP 7,8-8,9-dihydrolase | H2O + GTP → Formate + H+ + 7,8-Dihydroneopterin 3'-triphosphate | cytosol | 3.5.4.16 | WP_004324710.1 | -
5-demethylubiquinone-8 methyltransferase | S-Adenosyl-L-methionine + 2-Octaprenyl-3-methyl-5-hydroxy-6-methoxy-1,4-benzoquinone → S-Adenosyl-homocysteine + H+ + Ubiquinol-8 | cytosol | 2.1.1.64 | - | -

Subsystem: superpathway of chorismate metabolism